modelPP_Humantransferin (edkerk/pcSecYeastSpecies): Reactions with no subsystem (part 123 of 128)
Organism: Komagataella phaffii GS115
18083 reactions and 849 genes.

17863. r_PAS_chr1-3_0056_peptide_translation
   514 H2O + 257 ATP + 257 GTP + 2 L-Tyrosyl-tRNA(Tyr) + 5 L-Alanyl-tRNA(Ala) + 17 L-Arginyl-tRNA(Arg) + 5 L-Asparaginyl-tRNA(Asn) + 6 L-Glutaminyl-tRNA(Gln) + 5 Glycyl-tRNA(Gly) + L-Histidyl-tRNA(His) + 6 L-Isoleucyl-tRNA(Ile) + 9 L-Leucyl-tRNA(Leu) + 25 L-Lysine-tRNA (Lys) + 5 L-Methionyl-tRNA (Met) + 2 L-Prolyl-tRNA(Pro) + 9 L-Seryl-tRNA(Ser) + 4 L-Threonyl-tRNA(Thr) + 2 L-Tryptophanyl-tRNA(Trp) + 4 L-Valyl-tRNA(Val) + 5 L-Aspartyl-tRNA(Asp) + 16 L-Glutamyl-tRNA(Glu) → 514 H+ + 514 Phosphate + 257 ADP + 257 GDP + 2 tRNA(Tyr) + 5 tRNA(Ala) + 17 tRNA(Arg) + 5 tRNA(Asn) + 6 tRNA(Gln) + 5 tRNA(Gly) + tRNA(His) + 6 tRNA(Ile) + 9 tRNA(Leu) + 25 tRNA(Lys) + 5 tRNA(Met) + 2 tRNA(Pro) + 9 tRNA(Ser) + 4 tRNA(Thr) + 2 tRNA(Trp) + 4 tRNA(Val) + 5 tRNA(Asp) + 16 tRNA (Glu) + PAS_chr1-3_0056_peptide  (cytoplasm)

17864. r_PAS_chr1-3_0068_peptide_translation
   1254 H2O + 627 ATP + 627 GTP + 7 L-Tyrosyl-tRNA(Tyr) + 34 L-Alanyl-tRNA(Ala) + 12 L-Arginyl-tRNA(Arg) + 14 L-Asparaginyl-tRNA(Asn) + 8 L-Glutaminyl-tRNA(Gln) + 23 Glycyl-tRNA(Gly) + 4 L-Histidyl-tRNA(His) + 21 L-Isoleucyl-tRNA(Ile) + 24 L-Leucyl-tRNA(Leu) + 15 L-Lysine-tRNA (Lys) + 8 L-Methionyl-tRNA (Met) + 17 L-Phenylalanyl-tRNA(Phe) + 15 L-Prolyl-tRNA(Pro) + 21 L-Seryl-tRNA(Ser) + 17 L-Threonyl-tRNA(Thr) + 27 L-Valyl-tRNA(Val) + 19 L-Aspartyl-tRNA(Asp) + 27 L-Glutamyl-tRNA(Glu) → 1254 H+ + 1254 Phosphate + 627 ADP + 627 GDP + 7 tRNA(Tyr) + 34 tRNA(Ala) + 12 tRNA(Arg) + 14 tRNA(Asn) + 8 tRNA(Gln) + 23 tRNA(Gly) + 4 tRNA(His) + 21 tRNA(Ile) + 24 tRNA(Leu) + 15 tRNA(Lys) + 8 tRNA(Met) + 17 tRNA(Phe) + 15 tRNA(Pro) + 21 tRNA(Ser) + 17 tRNA(Thr) + 27 tRNA(Val) + 19 tRNA(Asp) + 27 tRNA (Glu) + PAS_chr1-3_0068_peptide  (cytoplasm)

17865. r_PAS_chr1-3_0101_peptide_translation
   986 H2O + 493 ATP + 493 GTP + 5 L-Tyrosyl-tRNA(Tyr) + 18 L-Alanyl-tRNA(Ala) + 13 L-Arginyl-tRNA(Arg) + 13 L-Asparaginyl-tRNA(Asn) + 4 L-Cysteinyl-tRNA(Cys) + 12 L-Glutaminyl-tRNA(Gln) + 20 Glycyl-tRNA(Gly) + 4 L-Histidyl-tRNA(His) + 15 L-Isoleucyl-tRNA(Ile) + 26 L-Leucyl-tRNA(Leu) + 2 L-Lysine-tRNA (Lys) + 4 L-Methionyl-tRNA (Met) + 6 L-Phenylalanyl-tRNA(Phe) + 8 L-Prolyl-tRNA(Pro) + 20 L-Seryl-tRNA(Ser) + 17 L-Threonyl-tRNA(Thr) + L-Tryptophanyl-tRNA(Trp) + 28 L-Valyl-tRNA(Val) + 12 L-Aspartyl-tRNA(Asp) + 18 L-Glutamyl-tRNA(Glu) → 986 H+ + 986 Phosphate + 493 ADP + 493 GDP + 5 tRNA(Tyr) + 18 tRNA(Ala) + 13 tRNA(Arg) + 13 tRNA(Asn) + 4 tRNA(Cys) + 12 tRNA(Gln) + 20 tRNA(Gly) + 4 tRNA(His) + 15 tRNA(Ile) + 26 tRNA(Leu) + 2 tRNA(Lys) + 4 tRNA(Met) + 6 tRNA(Phe) + 8 tRNA(Pro) + 20 tRNA(Ser) + 17 tRNA(Thr) + tRNA(Trp) + 28 tRNA(Val) + 12 tRNA(Asp) + 18 tRNA (Glu) + PAS_chr1-3_0101_peptide  (cytoplasm)

17866. r_PAS_chr1-3_0110_peptide_translation
   1926 H2O + 963 ATP + 963 GTP + 12 L-Tyrosyl-tRNA(Tyr) + 35 L-Alanyl-tRNA(Ala) + 20 L-Arginyl-tRNA(Arg) + 19 L-Asparaginyl-tRNA(Asn) + 7 L-Cysteinyl-tRNA(Cys) + 29 L-Glutaminyl-tRNA(Gln) + 30 Glycyl-tRNA(Gly) + 14 L-Histidyl-tRNA(His) + 25 L-Isoleucyl-tRNA(Ile) + 55 L-Leucyl-tRNA(Leu) + 22 L-Lysine-tRNA (Lys) + 4 L-Methionyl-tRNA (Met) + 15 L-Phenylalanyl-tRNA(Phe) + 19 L-Prolyl-tRNA(Pro) + 50 L-Seryl-tRNA(Ser) + 26 L-Threonyl-tRNA(Thr) + 4 L-Tryptophanyl-tRNA(Trp) + 36 L-Valyl-tRNA(Val) + 29 L-Aspartyl-tRNA(Asp) + 30 L-Glutamyl-tRNA(Glu) → 1926 H+ + 1926 Phosphate + 963 ADP + 963 GDP + 12 tRNA(Tyr) + 35 tRNA(Ala) + 20 tRNA(Arg) + 19 tRNA(Asn) + 7 tRNA(Cys) + 29 tRNA(Gln) + 30 tRNA(Gly) + 14 tRNA(His) + 25 tRNA(Ile) + 55 tRNA(Leu) + 22 tRNA(Lys) + 4 tRNA(Met) + 15 tRNA(Phe) + 19 tRNA(Pro) + 50 tRNA(Ser) + 26 tRNA(Thr) + 4 tRNA(Trp) + 36 tRNA(Val) + 29 tRNA(Asp) + 30 tRNA (Glu) + PAS_chr1-3_0110_peptide  (cytoplasm)

17867. r_PAS_chr1-3_0112_peptide_translation
   862 H2O + 431 ATP + 431 GTP + 14 L-Alanyl-tRNA(Ala) + 15 L-Arginyl-tRNA(Arg) + 8 L-Asparaginyl-tRNA(Asn) + 2 L-Cysteinyl-tRNA(Cys) + 6 L-Glutaminyl-tRNA(Gln) + 14 Glycyl-tRNA(Gly) + 4 L-Histidyl-tRNA(His) + 11 L-Isoleucyl-tRNA(Ile) + 16 L-Leucyl-tRNA(Leu) + 44 L-Lysine-tRNA (Lys) + 5 L-Methionyl-tRNA (Met) + 8 L-Phenylalanyl-tRNA(Phe) + 5 L-Prolyl-tRNA(Pro) + 8 L-Seryl-tRNA(Ser) + 10 L-Threonyl-tRNA(Thr) + 8 L-Valyl-tRNA(Val) + 13 L-Aspartyl-tRNA(Asp) + 24 L-Glutamyl-tRNA(Glu) → 862 H+ + 862 Phosphate + 431 ADP + 431 GDP + 14 tRNA(Ala) + 15 tRNA(Arg) + 8 tRNA(Asn) + 2 tRNA(Cys) + 6 tRNA(Gln) + 14 tRNA(Gly) + 4 tRNA(His) + 11 tRNA(Ile) + 16 tRNA(Leu) + 44 tRNA(Lys) + 5 tRNA(Met) + 8 tRNA(Phe) + 5 tRNA(Pro) + 8 tRNA(Ser) + 10 tRNA(Thr) + 8 tRNA(Val) + 13 tRNA(Asp) + 24 tRNA (Glu) + PAS_chr1-3_0112_peptide  (cytoplasm)

17868. r_PAS_chr1-3_0115_peptide_translation
   978 H2O + 489 ATP + 489 GTP + 7 L-Tyrosyl-tRNA(Tyr) + 27 L-Alanyl-tRNA(Ala) + 21 L-Arginyl-tRNA(Arg) + 4 L-Asparaginyl-tRNA(Asn) + L-Cysteinyl-tRNA(Cys) + 7 L-Glutaminyl-tRNA(Gln) + 17 Glycyl-tRNA(Gly) + 3 L-Histidyl-tRNA(His) + 13 L-Isoleucyl-tRNA(Ile) + 18 L-Leucyl-tRNA(Leu) + 18 L-Lysine-tRNA (Lys) + 6 L-Methionyl-tRNA (Met) + 9 L-Phenylalanyl-tRNA(Phe) + 10 L-Prolyl-tRNA(Pro) + 10 L-Seryl-tRNA(Ser) + 13 L-Threonyl-tRNA(Thr) + 27 L-Valyl-tRNA(Val) + 10 L-Aspartyl-tRNA(Asp) + 23 L-Glutamyl-tRNA(Glu) → 978 H+ + 978 Phosphate + 489 ADP + 489 GDP + 7 tRNA(Tyr) + 27 tRNA(Ala) + 21 tRNA(Arg) + 4 tRNA(Asn) + tRNA(Cys) + 7 tRNA(Gln) + 17 tRNA(Gly) + 3 tRNA(His) + 13 tRNA(Ile) + 18 tRNA(Leu) + 18 tRNA(Lys) + 6 tRNA(Met) + 9 tRNA(Phe) + 10 tRNA(Pro) + 10 tRNA(Ser) + 13 tRNA(Thr) + 27 tRNA(Val) + 10 tRNA(Asp) + 23 tRNA (Glu) + PAS_chr1-3_0115_peptide  (cytoplasm)

17869. r_PAS_chr1-3_0123_peptide_translation
   1162 H2O + 581 ATP + 581 GTP + 6 L-Tyrosyl-tRNA(Tyr) + 11 L-Alanyl-tRNA(Ala) + 24 L-Arginyl-tRNA(Arg) + 10 L-Asparaginyl-tRNA(Asn) + 19 L-Glutaminyl-tRNA(Gln) + 8 Glycyl-tRNA(Gly) + 4 L-Histidyl-tRNA(His) + 11 L-Isoleucyl-tRNA(Ile) + 24 L-Leucyl-tRNA(Leu) + 45 L-Lysine-tRNA (Lys) + 4 L-Methionyl-tRNA (Met) + 13 L-Phenylalanyl-tRNA(Phe) + 8 L-Prolyl-tRNA(Pro) + 31 L-Seryl-tRNA(Ser) + 9 L-Threonyl-tRNA(Thr) + 10 L-Valyl-tRNA(Val) + 25 L-Aspartyl-tRNA(Asp) + 28 L-Glutamyl-tRNA(Glu) → 1162 H+ + 1162 Phosphate + 581 ADP + 581 GDP + 6 tRNA(Tyr) + 11 tRNA(Ala) + 24 tRNA(Arg) + 10 tRNA(Asn) + 19 tRNA(Gln) + 8 tRNA(Gly) + 4 tRNA(His) + 11 tRNA(Ile) + 24 tRNA(Leu) + 45 tRNA(Lys) + 4 tRNA(Met) + 13 tRNA(Phe) + 8 tRNA(Pro) + 31 tRNA(Ser) + 9 tRNA(Thr) + 10 tRNA(Val) + 25 tRNA(Asp) + 28 tRNA (Glu) + PAS_chr1-3_0123_peptide  (cytoplasm)

17870. r_PAS_chr1-3_0151_peptide_translation
   4254 H2O + 2127 ATP + 2127 GTP + 37 L-Tyrosyl-tRNA(Tyr) + 43 L-Alanyl-tRNA(Ala) + 43 L-Arginyl-tRNA(Arg) + 65 L-Asparaginyl-tRNA(Asn) + 18 L-Cysteinyl-tRNA(Cys) + 34 L-Glutaminyl-tRNA(Gln) + 18 Glycyl-tRNA(Gly) + 15 L-Histidyl-tRNA(His) + 85 L-Isoleucyl-tRNA(Ile) + 149 L-Leucyl-tRNA(Leu) + 82 L-Lysine-tRNA (Lys) + 16 L-Methionyl-tRNA (Met) + 72 L-Phenylalanyl-tRNA(Phe) + 29 L-Prolyl-tRNA(Pro) + 107 L-Seryl-tRNA(Ser) + 48 L-Threonyl-tRNA(Thr) + 8 L-Tryptophanyl-tRNA(Trp) + 66 L-Valyl-tRNA(Val) + 62 L-Aspartyl-tRNA(Asp) + 66 L-Glutamyl-tRNA(Glu) → 4254 H+ + 4254 Phosphate + 2127 ADP + 2127 GDP + 37 tRNA(Tyr) + 43 tRNA(Ala) + 43 tRNA(Arg) + 65 tRNA(Asn) + 18 tRNA(Cys) + 34 tRNA(Gln) + 18 tRNA(Gly) + 15 tRNA(His) + 85 tRNA(Ile) + 149 tRNA(Leu) + 82 tRNA(Lys) + 16 tRNA(Met) + 72 tRNA(Phe) + 29 tRNA(Pro) + 107 tRNA(Ser) + 48 tRNA(Thr) + 8 tRNA(Trp) + 66 tRNA(Val) + 62 tRNA(Asp) + 66 tRNA (Glu) + PAS_chr1-3_0151_peptide  (cytoplasm)

17871. r_PAS_chr1-3_0188_peptide_translation
   1806 H2O + 903 ATP + 903 GTP + 8 L-Tyrosyl-tRNA(Tyr) + 30 L-Alanyl-tRNA(Ala) + 21 L-Arginyl-tRNA(Arg) + 24 L-Asparaginyl-tRNA(Asn) + 2 L-Cysteinyl-tRNA(Cys) + 14 L-Glutaminyl-tRNA(Gln) + 25 Glycyl-tRNA(Gly) + 13 L-Histidyl-tRNA(His) + 34 L-Isoleucyl-tRNA(Ile) + 38 L-Leucyl-tRNA(Leu) + 25 L-Lysine-tRNA (Lys) + 6 L-Methionyl-tRNA (Met) + 16 L-Phenylalanyl-tRNA(Phe) + 19 L-Prolyl-tRNA(Pro) + 59 L-Seryl-tRNA(Ser) + 24 L-Threonyl-tRNA(Thr) + 7 L-Tryptophanyl-tRNA(Trp) + 29 L-Valyl-tRNA(Val) + 30 L-Aspartyl-tRNA(Asp) + 27 L-Glutamyl-tRNA(Glu) → 1806 H+ + 1806 Phosphate + 903 ADP + 903 GDP + 8 tRNA(Tyr) + 30 tRNA(Ala) + 21 tRNA(Arg) + 24 tRNA(Asn) + 2 tRNA(Cys) + 14 tRNA(Gln) + 25 tRNA(Gly) + 13 tRNA(His) + 34 tRNA(Ile) + 38 tRNA(Leu) + 25 tRNA(Lys) + 6 tRNA(Met) + 16 tRNA(Phe) + 19 tRNA(Pro) + 59 tRNA(Ser) + 24 tRNA(Thr) + 7 tRNA(Trp) + 29 tRNA(Val) + 30 tRNA(Asp) + 27 tRNA (Glu) + PAS_chr1-3_0188_peptide  (cytoplasm)

17872. r_PAS_chr1-3_0193_peptide_translation
   1314 H2O + 657 ATP + 657 GTP + 12 L-Tyrosyl-tRNA(Tyr) + 22 L-Alanyl-tRNA(Ala) + 15 L-Arginyl-tRNA(Arg) + 16 L-Asparaginyl-tRNA(Asn) + 10 L-Cysteinyl-tRNA(Cys) + 14 L-Glutaminyl-tRNA(Gln) + 15 Glycyl-tRNA(Gly) + 8 L-Histidyl-tRNA(His) + 23 L-Isoleucyl-tRNA(Ile) + 24 L-Leucyl-tRNA(Leu) + 31 L-Lysine-tRNA (Lys) + 7 L-Methionyl-tRNA (Met) + 12 L-Phenylalanyl-tRNA(Phe) + 13 L-Prolyl-tRNA(Pro) + 26 L-Seryl-tRNA(Ser) + 11 L-Threonyl-tRNA(Thr) + 4 L-Tryptophanyl-tRNA(Trp) + 19 L-Valyl-tRNA(Val) + 24 L-Aspartyl-tRNA(Asp) + 22 L-Glutamyl-tRNA(Glu) → 1314 H+ + 1314 Phosphate + 657 ADP + 657 GDP + 12 tRNA(Tyr) + 22 tRNA(Ala) + 15 tRNA(Arg) + 16 tRNA(Asn) + 10 tRNA(Cys) + 14 tRNA(Gln) + 15 tRNA(Gly) + 8 tRNA(His) + 23 tRNA(Ile) + 24 tRNA(Leu) + 31 tRNA(Lys) + 7 tRNA(Met) + 12 tRNA(Phe) + 13 tRNA(Pro) + 26 tRNA(Ser) + 11 tRNA(Thr) + 4 tRNA(Trp) + 19 tRNA(Val) + 24 tRNA(Asp) + 22 tRNA (Glu) + PAS_chr1-3_0193_peptide  (cytoplasm)

17873. r_PAS_chr1-3_0228_peptide_translation
   1146 H2O + 573 ATP + 573 GTP + 22 L-Alanyl-tRNA(Ala) + 24 L-Arginyl-tRNA(Arg) + 13 L-Asparaginyl-tRNA(Asn) + L-Cysteinyl-tRNA(Cys) + 12 L-Glutaminyl-tRNA(Gln) + 18 Glycyl-tRNA(Gly) + 5 L-Histidyl-tRNA(His) + 11 L-Isoleucyl-tRNA(Ile) + 23 L-Leucyl-tRNA(Leu) + 49 L-Lysine-tRNA (Lys) + 5 L-Methionyl-tRNA (Met) + 7 L-Phenylalanyl-tRNA(Phe) + 5 L-Prolyl-tRNA(Pro) + 15 L-Seryl-tRNA(Ser) + 15 L-Threonyl-tRNA(Thr) + 5 L-Tryptophanyl-tRNA(Trp) + 12 L-Valyl-tRNA(Val) + 14 L-Aspartyl-tRNA(Asp) + 30 L-Glutamyl-tRNA(Glu) → 1146 H+ + 1146 Phosphate + 573 ADP + 573 GDP + 22 tRNA(Ala) + 24 tRNA(Arg) + 13 tRNA(Asn) + tRNA(Cys) + 12 tRNA(Gln) + 18 tRNA(Gly) + 5 tRNA(His) + 11 tRNA(Ile) + 23 tRNA(Leu) + 49 tRNA(Lys) + 5 tRNA(Met) + 7 tRNA(Phe) + 5 tRNA(Pro) + 15 tRNA(Ser) + 15 tRNA(Thr) + 5 tRNA(Trp) + 12 tRNA(Val) + 14 tRNA(Asp) + 30 tRNA (Glu) + PAS_chr1-3_0228_peptide  (cytoplasm)

17874. r_PAS_chr1-3_0258_peptide_translation
   1590 H2O + 795 ATP + 795 GTP + 4 L-Tyrosyl-tRNA(Tyr) + 21 L-Alanyl-tRNA(Ala) + 16 L-Arginyl-tRNA(Arg) + 25 L-Asparaginyl-tRNA(Asn) + 5 L-Cysteinyl-tRNA(Cys) + 29 L-Glutaminyl-tRNA(Gln) + 19 Glycyl-tRNA(Gly) + 6 L-Histidyl-tRNA(His) + 30 L-Isoleucyl-tRNA(Ile) + 47 L-Leucyl-tRNA(Leu) + 21 L-Lysine-tRNA (Lys) + 9 L-Methionyl-tRNA (Met) + 14 L-Phenylalanyl-tRNA(Phe) + 29 L-Prolyl-tRNA(Pro) + 27 L-Seryl-tRNA(Ser) + 13 L-Threonyl-tRNA(Thr) + 25 L-Valyl-tRNA(Val) + 26 L-Aspartyl-tRNA(Asp) + 31 L-Glutamyl-tRNA(Glu) → 1590 H+ + 1590 Phosphate + 795 ADP + 795 GDP + 4 tRNA(Tyr) + 21 tRNA(Ala) + 16 tRNA(Arg) + 25 tRNA(Asn) + 5 tRNA(Cys) + 29 tRNA(Gln) + 19 tRNA(Gly) + 6 tRNA(His) + 30 tRNA(Ile) + 47 tRNA(Leu) + 21 tRNA(Lys) + 9 tRNA(Met) + 14 tRNA(Phe) + 29 tRNA(Pro) + 27 tRNA(Ser) + 13 tRNA(Thr) + 25 tRNA(Val) + 26 tRNA(Asp) + 31 tRNA (Glu) + PAS_chr1-3_0258_peptide  (cytoplasm)

17875. r_PAS_chr1-3_0272_peptide_translation
   2462 H2O + 1231 ATP + 1231 GTP + 21 L-Tyrosyl-tRNA(Tyr) + 38 L-Alanyl-tRNA(Ala) + 37 L-Arginyl-tRNA(Arg) + 22 L-Asparaginyl-tRNA(Asn) + 3 L-Cysteinyl-tRNA(Cys) + 26 L-Glutaminyl-tRNA(Gln) + 29 Glycyl-tRNA(Gly) + 10 L-Histidyl-tRNA(His) + 37 L-Isoleucyl-tRNA(Ile) + 75 L-Leucyl-tRNA(Leu) + 51 L-Lysine-tRNA (Lys) + 14 L-Methionyl-tRNA (Met) + 21 L-Phenylalanyl-tRNA(Phe) + 21 L-Prolyl-tRNA(Pro) + 48 L-Seryl-tRNA(Ser) + 32 L-Threonyl-tRNA(Thr) + 6 L-Tryptophanyl-tRNA(Trp) + 40 L-Valyl-tRNA(Val) + 45 L-Aspartyl-tRNA(Asp) + 39 L-Glutamyl-tRNA(Glu) → 2462 H+ + 2462 Phosphate + 1231 ADP + 1231 GDP + 21 tRNA(Tyr) + 38 tRNA(Ala) + 37 tRNA(Arg) + 22 tRNA(Asn) + 3 tRNA(Cys) + 26 tRNA(Gln) + 29 tRNA(Gly) + 10 tRNA(His) + 37 tRNA(Ile) + 75 tRNA(Leu) + 51 tRNA(Lys) + 14 tRNA(Met) + 21 tRNA(Phe) + 21 tRNA(Pro) + 48 tRNA(Ser) + 32 tRNA(Thr) + 6 tRNA(Trp) + 40 tRNA(Val) + 45 tRNA(Asp) + 39 tRNA (Glu) + PAS_chr1-3_0272_peptide  (cytoplasm)

17876. r_PAS_chr1-3_0300_peptide_translation
   554 H2O + 277 ATP + 277 GTP + 2 L-Tyrosyl-tRNA(Tyr) + 14 L-Alanyl-tRNA(Ala) + 9 L-Arginyl-tRNA(Arg) + 8 L-Asparaginyl-tRNA(Asn) + 2 L-Cysteinyl-tRNA(Cys) + L-Glutaminyl-tRNA(Gln) + 17 Glycyl-tRNA(Gly) + 8 L-Isoleucyl-tRNA(Ile) + 9 L-Leucyl-tRNA(Leu) + 12 L-Lysine-tRNA (Lys) + 7 L-Methionyl-tRNA (Met) + 3 L-Phenylalanyl-tRNA(Phe) + 7 L-Prolyl-tRNA(Pro) + 10 L-Seryl-tRNA(Ser) + 3 L-Threonyl-tRNA(Thr) + 2 L-Tryptophanyl-tRNA(Trp) + 15 L-Valyl-tRNA(Val) + 5 L-Aspartyl-tRNA(Asp) + 4 L-Glutamyl-tRNA(Glu) → 554 H+ + 554 Phosphate + 277 ADP + 277 GDP + 2 tRNA(Tyr) + 14 tRNA(Ala) + 9 tRNA(Arg) + 8 tRNA(Asn) + 2 tRNA(Cys) + tRNA(Gln) + 17 tRNA(Gly) + 8 tRNA(Ile) + 9 tRNA(Leu) + 12 tRNA(Lys) + 7 tRNA(Met) + 3 tRNA(Phe) + 7 tRNA(Pro) + 10 tRNA(Ser) + 3 tRNA(Thr) + 2 tRNA(Trp) + 15 tRNA(Val) + 5 tRNA(Asp) + 4 tRNA (Glu) + PAS_chr1-3_0300_peptide  (cytoplasm)

17877. r_PAS_chr1-4_0063_peptide_translation
   1270 H2O + 635 ATP + 635 GTP + 5 L-Tyrosyl-tRNA(Tyr) + 23 L-Alanyl-tRNA(Ala) + 11 L-Arginyl-tRNA(Arg) + 10 L-Asparaginyl-tRNA(Asn) + 5 L-Cysteinyl-tRNA(Cys) + 5 L-Glutaminyl-tRNA(Gln) + 19 Glycyl-tRNA(Gly) + 9 L-Histidyl-tRNA(His) + 17 L-Isoleucyl-tRNA(Ile) + 31 L-Leucyl-tRNA(Leu) + 23 L-Lysine-tRNA (Lys) + 5 L-Methionyl-tRNA (Met) + 9 L-Phenylalanyl-tRNA(Phe) + 9 L-Prolyl-tRNA(Pro) + 39 L-Seryl-tRNA(Ser) + 22 L-Threonyl-tRNA(Thr) + 11 L-Tryptophanyl-tRNA(Trp) + 27 L-Valyl-tRNA(Val) + 24 L-Aspartyl-tRNA(Asp) + 13 L-Glutamyl-tRNA(Glu) → 1270 H+ + 1270 Phosphate + 635 ADP + 635 GDP + 5 tRNA(Tyr) + 23 tRNA(Ala) + 11 tRNA(Arg) + 10 tRNA(Asn) + 5 tRNA(Cys) + 5 tRNA(Gln) + 19 tRNA(Gly) + 9 tRNA(His) + 17 tRNA(Ile) + 31 tRNA(Leu) + 23 tRNA(Lys) + 5 tRNA(Met) + 9 tRNA(Phe) + 9 tRNA(Pro) + 39 tRNA(Ser) + 22 tRNA(Thr) + 11 tRNA(Trp) + 27 tRNA(Val) + 24 tRNA(Asp) + 13 tRNA (Glu) + PAS_chr1-4_0063_peptide  (cytoplasm)

17878. r_PAS_chr1-4_0117_peptide_translation
   790 H2O + 395 ATP + 395 GTP + 10 L-Tyrosyl-tRNA(Tyr) + 15 L-Alanyl-tRNA(Ala) + 9 L-Arginyl-tRNA(Arg) + 8 L-Asparaginyl-tRNA(Asn) + L-Cysteinyl-tRNA(Cys) + 5 L-Glutaminyl-tRNA(Gln) + 13 Glycyl-tRNA(Gly) + 6 L-Histidyl-tRNA(His) + 9 L-Isoleucyl-tRNA(Ile) + 22 L-Leucyl-tRNA(Leu) + 16 L-Lysine-tRNA (Lys) + 6 L-Methionyl-tRNA (Met) + 5 L-Phenylalanyl-tRNA(Phe) + 5 L-Prolyl-tRNA(Pro) + 12 L-Seryl-tRNA(Ser) + 13 L-Threonyl-tRNA(Thr) + 2 L-Tryptophanyl-tRNA(Trp) + 15 L-Valyl-tRNA(Val) + 18 L-Aspartyl-tRNA(Asp) + 7 L-Glutamyl-tRNA(Glu) → 790 H+ + 790 Phosphate + 395 ADP + 395 GDP + 10 tRNA(Tyr) + 15 tRNA(Ala) + 9 tRNA(Arg) + 8 tRNA(Asn) + tRNA(Cys) + 5 tRNA(Gln) + 13 tRNA(Gly) + 6 tRNA(His) + 9 tRNA(Ile) + 22 tRNA(Leu) + 16 tRNA(Lys) + 6 tRNA(Met) + 5 tRNA(Phe) + 5 tRNA(Pro) + 12 tRNA(Ser) + 13 tRNA(Thr) + 2 tRNA(Trp) + 15 tRNA(Val) + 18 tRNA(Asp) + 7 tRNA (Glu) + PAS_chr1-4_0117_peptide  (cytoplasm)

17879. r_PAS_chr1-4_0211_peptide_translation
   730 H2O + 365 ATP + 365 GTP + 10 L-Tyrosyl-tRNA(Tyr) + 13 L-Alanyl-tRNA(Ala) + 10 L-Arginyl-tRNA(Arg) + 10 L-Asparaginyl-tRNA(Asn) + L-Cysteinyl-tRNA(Cys) + 5 L-Glutaminyl-tRNA(Gln) + 13 Glycyl-tRNA(Gly) + 4 L-Histidyl-tRNA(His) + 9 L-Isoleucyl-tRNA(Ile) + 17 L-Leucyl-tRNA(Leu) + 13 L-Lysine-tRNA (Lys) + 6 L-Methionyl-tRNA (Met) + 9 L-Phenylalanyl-tRNA(Phe) + 7 L-Prolyl-tRNA(Pro) + 9 L-Seryl-tRNA(Ser) + 11 L-Threonyl-tRNA(Thr) + L-Tryptophanyl-tRNA(Trp) + 14 L-Valyl-tRNA(Val) + 7 L-Aspartyl-tRNA(Asp) + 13 L-Glutamyl-tRNA(Glu) → 730 H+ + 730 Phosphate + 365 ADP + 365 GDP + 10 tRNA(Tyr) + 13 tRNA(Ala) + 10 tRNA(Arg) + 10 tRNA(Asn) + tRNA(Cys) + 5 tRNA(Gln) + 13 tRNA(Gly) + 4 tRNA(His) + 9 tRNA(Ile) + 17 tRNA(Leu) + 13 tRNA(Lys) + 6 tRNA(Met) + 9 tRNA(Phe) + 7 tRNA(Pro) + 9 tRNA(Ser) + 11 tRNA(Thr) + tRNA(Trp) + 14 tRNA(Val) + 7 tRNA(Asp) + 13 tRNA (Glu) + PAS_chr1-4_0211_peptide  (cytoplasm)

17880. r_PAS_chr1-4_0235_peptide_translation
   274 H2O + 137 ATP + 137 GTP + 2 L-Alanyl-tRNA(Ala) + 10 L-Arginyl-tRNA(Arg) + 2 L-Asparaginyl-tRNA(Asn) + L-Cysteinyl-tRNA(Cys) + L-Glutaminyl-tRNA(Gln) + 5 Glycyl-tRNA(Gly) + 3 L-Isoleucyl-tRNA(Ile) + 6 L-Leucyl-tRNA(Leu) + 4 L-Lysine-tRNA (Lys) + 3 L-Methionyl-tRNA (Met) + L-Phenylalanyl-tRNA(Phe) + 2 L-Prolyl-tRNA(Pro) + 4 L-Seryl-tRNA(Ser) + 6 L-Threonyl-tRNA(Thr) + 9 L-Valyl-tRNA(Val) + 4 L-Aspartyl-tRNA(Asp) + 5 L-Glutamyl-tRNA(Glu) → 274 H+ + 274 Phosphate + 137 ADP + 137 GDP + 2 tRNA(Ala) + 10 tRNA(Arg) + 2 tRNA(Asn) + tRNA(Cys) + tRNA(Gln) + 5 tRNA(Gly) + 3 tRNA(Ile) + 6 tRNA(Leu) + 4 tRNA(Lys) + 3 tRNA(Met) + tRNA(Phe) + 2 tRNA(Pro) + 4 tRNA(Ser) + 6 tRNA(Thr) + 9 tRNA(Val) + 4 tRNA(Asp) + 5 tRNA (Glu) + PAS_chr1-4_0235_peptide  (cytoplasm)

17881. r_PAS_chr1-4_0239_peptide_translation
   502 H2O + 251 ATP + 251 GTP + L-Tyrosyl-tRNA(Tyr) + 6 L-Alanyl-tRNA(Ala) + 10 L-Arginyl-tRNA(Arg) + 5 L-Asparaginyl-tRNA(Asn) + 4 L-Cysteinyl-tRNA(Cys) + 7 L-Glutaminyl-tRNA(Gln) + 9 Glycyl-tRNA(Gly) + 3 L-Histidyl-tRNA(His) + 10 L-Isoleucyl-tRNA(Ile) + 6 L-Leucyl-tRNA(Leu) + 15 L-Lysine-tRNA (Lys) + 2 L-Methionyl-tRNA (Met) + 7 L-Phenylalanyl-tRNA(Phe) + 5 L-Prolyl-tRNA(Pro) + 8 L-Seryl-tRNA(Ser) + 8 L-Threonyl-tRNA(Thr) + 8 L-Valyl-tRNA(Val) + 3 L-Aspartyl-tRNA(Asp) + 8 L-Glutamyl-tRNA(Glu) → 502 H+ + 502 Phosphate + 251 ADP + 251 GDP + tRNA(Tyr) + 6 tRNA(Ala) + 10 tRNA(Arg) + 5 tRNA(Asn) + 4 tRNA(Cys) + 7 tRNA(Gln) + 9 tRNA(Gly) + 3 tRNA(His) + 10 tRNA(Ile) + 6 tRNA(Leu) + 15 tRNA(Lys) + 2 tRNA(Met) + 7 tRNA(Phe) + 5 tRNA(Pro) + 8 tRNA(Ser) + 8 tRNA(Thr) + 8 tRNA(Val) + 3 tRNA(Asp) + 8 tRNA (Glu) + PAS_chr1-4_0239_peptide  (cytoplasm)

17882. r_PAS_chr1-4_0262_peptide_translation
   1342 H2O + 671 ATP + 671 GTP + 19 L-Tyrosyl-tRNA(Tyr) + 19 L-Alanyl-tRNA(Ala) + 20 L-Arginyl-tRNA(Arg) + 20 L-Asparaginyl-tRNA(Asn) + 2 L-Cysteinyl-tRNA(Cys) + 14 L-Glutaminyl-tRNA(Gln) + 17 Glycyl-tRNA(Gly) + 11 L-Histidyl-tRNA(His) + 24 L-Isoleucyl-tRNA(Ile) + 35 L-Leucyl-tRNA(Leu) + 25 L-Lysine-tRNA (Lys) + 9 L-Methionyl-tRNA (Met) + 11 L-Phenylalanyl-tRNA(Phe) + 13 L-Prolyl-tRNA(Pro) + 19 L-Seryl-tRNA(Ser) + 6 L-Threonyl-tRNA(Thr) + 5 L-Tryptophanyl-tRNA(Trp) + 23 L-Valyl-tRNA(Val) + 24 L-Aspartyl-tRNA(Asp) + 19 L-Glutamyl-tRNA(Glu) → 1342 H+ + 1342 Phosphate + 671 ADP + 671 GDP + 19 tRNA(Tyr) + 19 tRNA(Ala) + 20 tRNA(Arg) + 20 tRNA(Asn) + 2 tRNA(Cys) + 14 tRNA(Gln) + 17 tRNA(Gly) + 11 tRNA(His) + 24 tRNA(Ile) + 35 tRNA(Leu) + 25 tRNA(Lys) + 9 tRNA(Met) + 11 tRNA(Phe) + 13 tRNA(Pro) + 19 tRNA(Ser) + 6 tRNA(Thr) + 5 tRNA(Trp) + 23 tRNA(Val) + 24 tRNA(Asp) + 19 tRNA (Glu) + PAS_chr1-4_0262_peptide  (cytoplasm)

17883. r_PAS_chr1-4_0275_peptide_translation
   434 H2O + 217 ATP + 217 GTP + 5 L-Tyrosyl-tRNA(Tyr) + 5 L-Alanyl-tRNA(Ala) + 8 L-Arginyl-tRNA(Arg) + 6 L-Asparaginyl-tRNA(Asn) + 2 L-Glutaminyl-tRNA(Gln) + 10 Glycyl-tRNA(Gly) + 3 L-Histidyl-tRNA(His) + 8 L-Isoleucyl-tRNA(Ile) + 4 L-Leucyl-tRNA(Leu) + 11 L-Lysine-tRNA (Lys) + 4 L-Methionyl-tRNA (Met) + 4 L-Phenylalanyl-tRNA(Phe) + 3 L-Prolyl-tRNA(Pro) + 9 L-Seryl-tRNA(Ser) + 6 L-Threonyl-tRNA(Thr) + L-Tryptophanyl-tRNA(Trp) + 12 L-Valyl-tRNA(Val) + L-Aspartyl-tRNA(Asp) + 6 L-Glutamyl-tRNA(Glu) → 434 H+ + 434 Phosphate + 217 ADP + 217 GDP + 5 tRNA(Tyr) + 5 tRNA(Ala) + 8 tRNA(Arg) + 6 tRNA(Asn) + 2 tRNA(Gln) + 10 tRNA(Gly) + 3 tRNA(His) + 8 tRNA(Ile) + 4 tRNA(Leu) + 11 tRNA(Lys) + 4 tRNA(Met) + 4 tRNA(Phe) + 3 tRNA(Pro) + 9 tRNA(Ser) + 6 tRNA(Thr) + tRNA(Trp) + 12 tRNA(Val) + tRNA(Asp) + 6 tRNA (Glu) + PAS_chr1-4_0275_peptide  (cytoplasm)

17884. r_PAS_chr1-4_0276_peptide_translation
   2058 H2O + 1029 ATP + 1029 GTP + 10 L-Tyrosyl-tRNA(Tyr) + 27 L-Alanyl-tRNA(Ala) + 25 L-Arginyl-tRNA(Arg) + 14 L-Asparaginyl-tRNA(Asn) + 9 L-Cysteinyl-tRNA(Cys) + 11 L-Glutaminyl-tRNA(Gln) + 41 Glycyl-tRNA(Gly) + 17 L-Histidyl-tRNA(His) + 27 L-Isoleucyl-tRNA(Ile) + 36 L-Leucyl-tRNA(Leu) + 38 L-Lysine-tRNA (Lys) + 12 L-Methionyl-tRNA (Met) + 13 L-Phenylalanyl-tRNA(Phe) + 26 L-Prolyl-tRNA(Pro) + 56 L-Seryl-tRNA(Ser) + 38 L-Threonyl-tRNA(Thr) + 16 L-Tryptophanyl-tRNA(Trp) + 46 L-Valyl-tRNA(Val) + 38 L-Aspartyl-tRNA(Asp) + 14 L-Glutamyl-tRNA(Glu) → 2058 H+ + 2058 Phosphate + 1029 ADP + 1029 GDP + 10 tRNA(Tyr) + 27 tRNA(Ala) + 25 tRNA(Arg) + 14 tRNA(Asn) + 9 tRNA(Cys) + 11 tRNA(Gln) + 41 tRNA(Gly) + 17 tRNA(His) + 27 tRNA(Ile) + 36 tRNA(Leu) + 38 tRNA(Lys) + 12 tRNA(Met) + 13 tRNA(Phe) + 26 tRNA(Pro) + 56 tRNA(Ser) + 38 tRNA(Thr) + 16 tRNA(Trp) + 46 tRNA(Val) + 38 tRNA(Asp) + 14 tRNA (Glu) + PAS_chr1-4_0276_peptide  (cytoplasm)

17885. r_PAS_chr1-4_0277_peptide_translation
   1530 H2O + 765 ATP + 765 GTP + 18 L-Tyrosyl-tRNA(Tyr) + 16 L-Alanyl-tRNA(Ala) + 20 L-Arginyl-tRNA(Arg) + 20 L-Asparaginyl-tRNA(Asn) + 6 L-Cysteinyl-tRNA(Cys) + 15 L-Glutaminyl-tRNA(Gln) + 16 Glycyl-tRNA(Gly) + 3 L-Histidyl-tRNA(His) + 28 L-Isoleucyl-tRNA(Ile) + 36 L-Leucyl-tRNA(Leu) + 39 L-Lysine-tRNA (Lys) + 8 L-Methionyl-tRNA (Met) + 16 L-Phenylalanyl-tRNA(Phe) + 16 L-Prolyl-tRNA(Pro) + 27 L-Seryl-tRNA(Ser) + 16 L-Threonyl-tRNA(Thr) + 7 L-Tryptophanyl-tRNA(Trp) + 19 L-Valyl-tRNA(Val) + 28 L-Aspartyl-tRNA(Asp) + 28 L-Glutamyl-tRNA(Glu) → 1530 H+ + 1530 Phosphate + 765 ADP + 765 GDP + 18 tRNA(Tyr) + 16 tRNA(Ala) + 20 tRNA(Arg) + 20 tRNA(Asn) + 6 tRNA(Cys) + 15 tRNA(Gln) + 16 tRNA(Gly) + 3 tRNA(His) + 28 tRNA(Ile) + 36 tRNA(Leu) + 39 tRNA(Lys) + 8 tRNA(Met) + 16 tRNA(Phe) + 16 tRNA(Pro) + 27 tRNA(Ser) + 16 tRNA(Thr) + 7 tRNA(Trp) + 19 tRNA(Val) + 28 tRNA(Asp) + 28 tRNA (Glu) + PAS_chr1-4_0277_peptide  (cytoplasm)

17886. r_PAS_chr1-4_0285_peptide_translation
   6470 H2O + 3235 ATP + 3235 GTP + 69 L-Tyrosyl-tRNA(Tyr) + 50 L-Alanyl-tRNA(Ala) + 47 L-Arginyl-tRNA(Arg) + 89 L-Asparaginyl-tRNA(Asn) + 10 L-Cysteinyl-tRNA(Cys) + 53 L-Glutaminyl-tRNA(Gln) + 45 Glycyl-tRNA(Gly) + 34 L-Histidyl-tRNA(His) + 115 L-Isoleucyl-tRNA(Ile) + 242 L-Leucyl-tRNA(Leu) + 119 L-Lysine-tRNA (Lys) + 20 L-Methionyl-tRNA (Met) + 101 L-Phenylalanyl-tRNA(Phe) + 60 L-Prolyl-tRNA(Pro) + 153 L-Seryl-tRNA(Ser) + 99 L-Threonyl-tRNA(Thr) + 23 L-Tryptophanyl-tRNA(Trp) + 92 L-Valyl-tRNA(Val) + 88 L-Aspartyl-tRNA(Asp) + 108 L-Glutamyl-tRNA(Glu) → 6470 H+ + 6470 Phosphate + 3235 ADP + 3235 GDP + 69 tRNA(Tyr) + 50 tRNA(Ala) + 47 tRNA(Arg) + 89 tRNA(Asn) + 10 tRNA(Cys) + 53 tRNA(Gln) + 45 tRNA(Gly) + 34 tRNA(His) + 115 tRNA(Ile) + 242 tRNA(Leu) + 119 tRNA(Lys) + 20 tRNA(Met) + 101 tRNA(Phe) + 60 tRNA(Pro) + 153 tRNA(Ser) + 99 tRNA(Thr) + 23 tRNA(Trp) + 92 tRNA(Val) + 88 tRNA(Asp) + 108 tRNA (Glu) + PAS_chr1-4_0285_peptide  (cytoplasm)

17887. r_PAS_chr1-4_0311_peptide_translation
   2858 H2O + 1429 ATP + 1429 GTP + 13 L-Tyrosyl-tRNA(Tyr) + 56 L-Alanyl-tRNA(Ala) + 37 L-Arginyl-tRNA(Arg) + 29 L-Asparaginyl-tRNA(Asn) + 4 L-Cysteinyl-tRNA(Cys) + 42 L-Glutaminyl-tRNA(Gln) + 36 Glycyl-tRNA(Gly) + 17 L-Histidyl-tRNA(His) + 38 L-Isoleucyl-tRNA(Ile) + 79 L-Leucyl-tRNA(Leu) + 75 L-Lysine-tRNA (Lys) + 14 L-Methionyl-tRNA (Met) + 21 L-Phenylalanyl-tRNA(Phe) + 16 L-Prolyl-tRNA(Pro) + 49 L-Seryl-tRNA(Ser) + 37 L-Threonyl-tRNA(Thr) + 6 L-Tryptophanyl-tRNA(Trp) + 34 L-Valyl-tRNA(Val) + 55 L-Aspartyl-tRNA(Asp) + 56 L-Glutamyl-tRNA(Glu) → 2858 H+ + 2858 Phosphate + 1429 ADP + 1429 GDP + 13 tRNA(Tyr) + 56 tRNA(Ala) + 37 tRNA(Arg) + 29 tRNA(Asn) + 4 tRNA(Cys) + 42 tRNA(Gln) + 36 tRNA(Gly) + 17 tRNA(His) + 38 tRNA(Ile) + 79 tRNA(Leu) + 75 tRNA(Lys) + 14 tRNA(Met) + 21 tRNA(Phe) + 16 tRNA(Pro) + 49 tRNA(Ser) + 37 tRNA(Thr) + 6 tRNA(Trp) + 34 tRNA(Val) + 55 tRNA(Asp) + 56 tRNA (Glu) + PAS_chr1-4_0311_peptide  (cytoplasm)

17888. r_PAS_chr1-4_0319_peptide_translation
   4822 H2O + 2411 ATP + 2411 GTP + 23 L-Tyrosyl-tRNA(Tyr) + 95 L-Alanyl-tRNA(Ala) + 50 L-Arginyl-tRNA(Arg) + 66 L-Asparaginyl-tRNA(Asn) + 13 L-Cysteinyl-tRNA(Cys) + 49 L-Glutaminyl-tRNA(Gln) + 38 Glycyl-tRNA(Gly) + 16 L-Histidyl-tRNA(His) + 92 L-Isoleucyl-tRNA(Ile) + 139 L-Leucyl-tRNA(Leu) + 95 L-Lysine-tRNA (Lys) + 23 L-Methionyl-tRNA (Met) + 53 L-Phenylalanyl-tRNA(Phe) + 54 L-Prolyl-tRNA(Pro) + 116 L-Seryl-tRNA(Ser) + 57 L-Threonyl-tRNA(Thr) + 7 L-Tryptophanyl-tRNA(Trp) + 61 L-Valyl-tRNA(Val) + 77 L-Aspartyl-tRNA(Asp) + 81 L-Glutamyl-tRNA(Glu) → 4822 H+ + 4822 Phosphate + 2411 ADP + 2411 GDP + 23 tRNA(Tyr) + 95 tRNA(Ala) + 50 tRNA(Arg) + 66 tRNA(Asn) + 13 tRNA(Cys) + 49 tRNA(Gln) + 38 tRNA(Gly) + 16 tRNA(His) + 92 tRNA(Ile) + 139 tRNA(Leu) + 95 tRNA(Lys) + 23 tRNA(Met) + 53 tRNA(Phe) + 54 tRNA(Pro) + 116 tRNA(Ser) + 57 tRNA(Thr) + 7 tRNA(Trp) + 61 tRNA(Val) + 77 tRNA(Asp) + 81 tRNA (Glu) + PAS_chr1-4_0319_peptide  (cytoplasm)

17889. r_PAS_chr1-4_0352_peptide_translation
   750 H2O + 375 ATP + 375 GTP + 3 L-Tyrosyl-tRNA(Tyr) + 21 L-Alanyl-tRNA(Ala) + 17 L-Arginyl-tRNA(Arg) + 6 L-Asparaginyl-tRNA(Asn) + L-Cysteinyl-tRNA(Cys) + 7 L-Glutaminyl-tRNA(Gln) + 12 Glycyl-tRNA(Gly) + 5 L-Histidyl-tRNA(His) + 8 L-Isoleucyl-tRNA(Ile) + 18 L-Leucyl-tRNA(Leu) + 21 L-Lysine-tRNA (Lys) + 2 L-Methionyl-tRNA (Met) + 7 L-Phenylalanyl-tRNA(Phe) + 7 L-Prolyl-tRNA(Pro) + 11 L-Seryl-tRNA(Ser) + 14 L-Threonyl-tRNA(Thr) + 13 L-Valyl-tRNA(Val) + 4 L-Aspartyl-tRNA(Asp) + 10 L-Glutamyl-tRNA(Glu) → 750 H+ + 750 Phosphate + 375 ADP + 375 GDP + 3 tRNA(Tyr) + 21 tRNA(Ala) + 17 tRNA(Arg) + 6 tRNA(Asn) + tRNA(Cys) + 7 tRNA(Gln) + 12 tRNA(Gly) + 5 tRNA(His) + 8 tRNA(Ile) + 18 tRNA(Leu) + 21 tRNA(Lys) + 2 tRNA(Met) + 7 tRNA(Phe) + 7 tRNA(Pro) + 11 tRNA(Ser) + 14 tRNA(Thr) + 13 tRNA(Val) + 4 tRNA(Asp) + 10 tRNA (Glu) + PAS_chr1-4_0352_peptide  (cytoplasm)

17890. r_PAS_chr1-4_0353_peptide_translation
   606 H2O + 303 ATP + 303 GTP + 5 L-Tyrosyl-tRNA(Tyr) + 14 L-Alanyl-tRNA(Ala) + 13 L-Arginyl-tRNA(Arg) + 8 L-Asparaginyl-tRNA(Asn) + L-Cysteinyl-tRNA(Cys) + 10 L-Glutaminyl-tRNA(Gln) + 13 Glycyl-tRNA(Gly) + 3 L-Histidyl-tRNA(His) + 6 L-Isoleucyl-tRNA(Ile) + 13 L-Leucyl-tRNA(Leu) + 9 L-Lysine-tRNA (Lys) + 2 L-Methionyl-tRNA (Met) + 5 L-Phenylalanyl-tRNA(Phe) + 6 L-Prolyl-tRNA(Pro) + 9 L-Seryl-tRNA(Ser) + 6 L-Threonyl-tRNA(Thr) + L-Tryptophanyl-tRNA(Trp) + 9 L-Valyl-tRNA(Val) + 10 L-Aspartyl-tRNA(Asp) + 8 L-Glutamyl-tRNA(Glu) → 606 H+ + 606 Phosphate + 303 ADP + 303 GDP + 5 tRNA(Tyr) + 14 tRNA(Ala) + 13 tRNA(Arg) + 8 tRNA(Asn) + tRNA(Cys) + 10 tRNA(Gln) + 13 tRNA(Gly) + 3 tRNA(His) + 6 tRNA(Ile) + 13 tRNA(Leu) + 9 tRNA(Lys) + 2 tRNA(Met) + 5 tRNA(Phe) + 6 tRNA(Pro) + 9 tRNA(Ser) + 6 tRNA(Thr) + tRNA(Trp) + 9 tRNA(Val) + 10 tRNA(Asp) + 8 tRNA (Glu) + PAS_chr1-4_0353_peptide  (cytoplasm)

17891. r_PAS_chr1-4_0356_peptide_translation
   4018 H2O + 2009 ATP + 2009 GTP + 24 L-Tyrosyl-tRNA(Tyr) + 84 L-Alanyl-tRNA(Ala) + 76 L-Arginyl-tRNA(Arg) + 49 L-Asparaginyl-tRNA(Asn) + L-Cysteinyl-tRNA(Cys) + 42 L-Glutaminyl-tRNA(Gln) + 93 Glycyl-tRNA(Gly) + 20 L-Histidyl-tRNA(His) + 40 L-Isoleucyl-tRNA(Ile) + 91 L-Leucyl-tRNA(Leu) + 76 L-Lysine-tRNA (Lys) + 22 L-Methionyl-tRNA (Met) + 42 L-Phenylalanyl-tRNA(Phe) + 33 L-Prolyl-tRNA(Pro) + 78 L-Seryl-tRNA(Ser) + 35 L-Threonyl-tRNA(Thr) + 4 L-Tryptophanyl-tRNA(Trp) + 55 L-Valyl-tRNA(Val) + 66 L-Aspartyl-tRNA(Asp) + 73 L-Glutamyl-tRNA(Glu) → 4018 H+ + 4018 Phosphate + 2009 ADP + 2009 GDP + 24 tRNA(Tyr) + 84 tRNA(Ala) + 76 tRNA(Arg) + 49 tRNA(Asn) + tRNA(Cys) + 42 tRNA(Gln) + 93 tRNA(Gly) + 20 tRNA(His) + 40 tRNA(Ile) + 91 tRNA(Leu) + 76 tRNA(Lys) + 22 tRNA(Met) + 42 tRNA(Phe) + 33 tRNA(Pro) + 78 tRNA(Ser) + 35 tRNA(Thr) + 4 tRNA(Trp) + 55 tRNA(Val) + 66 tRNA(Asp) + 73 tRNA (Glu) + PAS_chr1-4_0356_peptide  (cytoplasm)

17892. r_PAS_chr1-4_0403_peptide_translation
   1990 H2O + 995 ATP + 995 GTP + 15 L-Tyrosyl-tRNA(Tyr) + 43 L-Alanyl-tRNA(Ala) + 18 L-Arginyl-tRNA(Arg) + 21 L-Asparaginyl-tRNA(Asn) + 2 L-Cysteinyl-tRNA(Cys) + 21 L-Glutaminyl-tRNA(Gln) + 29 Glycyl-tRNA(Gly) + 9 L-Histidyl-tRNA(His) + 34 L-Isoleucyl-tRNA(Ile) + 48 L-Leucyl-tRNA(Leu) + 65 L-Lysine-tRNA (Lys) + 7 L-Methionyl-tRNA (Met) + 18 L-Phenylalanyl-tRNA(Phe) + 12 L-Prolyl-tRNA(Pro) + 40 L-Seryl-tRNA(Ser) + 13 L-Threonyl-tRNA(Thr) + 2 L-Tryptophanyl-tRNA(Trp) + 28 L-Valyl-tRNA(Val) + 37 L-Aspartyl-tRNA(Asp) + 35 L-Glutamyl-tRNA(Glu) → 1990 H+ + 1990 Phosphate + 995 ADP + 995 GDP + 15 tRNA(Tyr) + 43 tRNA(Ala) + 18 tRNA(Arg) + 21 tRNA(Asn) + 2 tRNA(Cys) + 21 tRNA(Gln) + 29 tRNA(Gly) + 9 tRNA(His) + 34 tRNA(Ile) + 48 tRNA(Leu) + 65 tRNA(Lys) + 7 tRNA(Met) + 18 tRNA(Phe) + 12 tRNA(Pro) + 40 tRNA(Ser) + 13 tRNA(Thr) + 2 tRNA(Trp) + 28 tRNA(Val) + 37 tRNA(Asp) + 35 tRNA (Glu) + PAS_chr1-4_0403_peptide  (cytoplasm)

17893. r_PAS_chr1-4_0412_peptide_translation
   318 H2O + 159 ATP + 159 GTP + 3 L-Tyrosyl-tRNA(Tyr) + 5 L-Alanyl-tRNA(Ala) + 5 L-Arginyl-tRNA(Arg) + 2 L-Asparaginyl-tRNA(Asn) + 5 L-Glutaminyl-tRNA(Gln) + 2 Glycyl-tRNA(Gly) + 3 L-Isoleucyl-tRNA(Ile) + 7 L-Leucyl-tRNA(Leu) + 14 L-Lysine-tRNA (Lys) + 2 L-Methionyl-tRNA (Met) + 3 L-Phenylalanyl-tRNA(Phe) + 3 L-Prolyl-tRNA(Pro) + 4 L-Seryl-tRNA(Ser) + 7 L-Threonyl-tRNA(Thr) + 7 L-Valyl-tRNA(Val) + 4 L-Aspartyl-tRNA(Asp) + 3 L-Glutamyl-tRNA(Glu) → 318 H+ + 318 Phosphate + 159 ADP + 159 GDP + 3 tRNA(Tyr) + 5 tRNA(Ala) + 5 tRNA(Arg) + 2 tRNA(Asn) + 5 tRNA(Gln) + 2 tRNA(Gly) + 3 tRNA(Ile) + 7 tRNA(Leu) + 14 tRNA(Lys) + 2 tRNA(Met) + 3 tRNA(Phe) + 3 tRNA(Pro) + 4 tRNA(Ser) + 7 tRNA(Thr) + 7 tRNA(Val) + 4 tRNA(Asp) + 3 tRNA (Glu) + PAS_chr1-4_0412_peptide  (cytoplasm)

17894. r_PAS_chr1-4_0422_peptide_translation
   778 H2O + 389 ATP + 389 GTP + 7 L-Tyrosyl-tRNA(Tyr) + 14 L-Alanyl-tRNA(Ala) + 21 L-Arginyl-tRNA(Arg) + 3 L-Asparaginyl-tRNA(Asn) + 8 L-Glutaminyl-tRNA(Gln) + 13 Glycyl-tRNA(Gly) + 4 L-Histidyl-tRNA(His) + 11 L-Isoleucyl-tRNA(Ile) + 19 L-Leucyl-tRNA(Leu) + 19 L-Lysine-tRNA (Lys) + 3 L-Methionyl-tRNA (Met) + 7 L-Phenylalanyl-tRNA(Phe) + 7 L-Prolyl-tRNA(Pro) + 13 L-Seryl-tRNA(Ser) + 8 L-Threonyl-tRNA(Thr) + 10 L-Valyl-tRNA(Val) + 9 L-Aspartyl-tRNA(Asp) + 18 L-Glutamyl-tRNA(Glu) → 778 H+ + 778 Phosphate + 389 ADP + 389 GDP + 7 tRNA(Tyr) + 14 tRNA(Ala) + 21 tRNA(Arg) + 3 tRNA(Asn) + 8 tRNA(Gln) + 13 tRNA(Gly) + 4 tRNA(His) + 11 tRNA(Ile) + 19 tRNA(Leu) + 19 tRNA(Lys) + 3 tRNA(Met) + 7 tRNA(Phe) + 7 tRNA(Pro) + 13 tRNA(Ser) + 8 tRNA(Thr) + 10 tRNA(Val) + 9 tRNA(Asp) + 18 tRNA (Glu) + PAS_chr1-4_0422_peptide  (cytoplasm)

17895. r_PAS_chr1-4_0461_peptide_translation
   1590 H2O + 795 ATP + 795 GTP + 12 L-Tyrosyl-tRNA(Tyr) + 20 L-Alanyl-tRNA(Ala) + 20 L-Arginyl-tRNA(Arg) + 19 L-Asparaginyl-tRNA(Asn) + 5 L-Cysteinyl-tRNA(Cys) + 18 L-Glutaminyl-tRNA(Gln) + 25 Glycyl-tRNA(Gly) + 7 L-Histidyl-tRNA(His) + 29 L-Isoleucyl-tRNA(Ile) + 31 L-Leucyl-tRNA(Leu) + 33 L-Lysine-tRNA (Lys) + 16 L-Methionyl-tRNA (Met) + 15 L-Phenylalanyl-tRNA(Phe) + 9 L-Prolyl-tRNA(Pro) + 19 L-Seryl-tRNA(Ser) + 27 L-Threonyl-tRNA(Thr) + 3 L-Tryptophanyl-tRNA(Trp) + 36 L-Valyl-tRNA(Val) + 26 L-Aspartyl-tRNA(Asp) + 27 L-Glutamyl-tRNA(Glu) → 1590 H+ + 1590 Phosphate + 795 ADP + 795 GDP + 12 tRNA(Tyr) + 20 tRNA(Ala) + 20 tRNA(Arg) + 19 tRNA(Asn) + 5 tRNA(Cys) + 18 tRNA(Gln) + 25 tRNA(Gly) + 7 tRNA(His) + 29 tRNA(Ile) + 31 tRNA(Leu) + 33 tRNA(Lys) + 16 tRNA(Met) + 15 tRNA(Phe) + 9 tRNA(Pro) + 19 tRNA(Ser) + 27 tRNA(Thr) + 3 tRNA(Trp) + 36 tRNA(Val) + 26 tRNA(Asp) + 27 tRNA (Glu) + PAS_chr1-4_0461_peptide  (cytoplasm)

17896. r_PAS_chr1-4_0471_peptide_translation
   1058 H2O + 529 ATP + 529 GTP + 7 L-Tyrosyl-tRNA(Tyr) + 33 L-Alanyl-tRNA(Ala) + 13 L-Arginyl-tRNA(Arg) + 15 L-Asparaginyl-tRNA(Asn) + 2 L-Cysteinyl-tRNA(Cys) + 6 L-Glutaminyl-tRNA(Gln) + 11 Glycyl-tRNA(Gly) + 4 L-Histidyl-tRNA(His) + 18 L-Isoleucyl-tRNA(Ile) + 17 L-Leucyl-tRNA(Leu) + 10 L-Lysine-tRNA (Lys) + 4 L-Methionyl-tRNA (Met) + 10 L-Phenylalanyl-tRNA(Phe) + 17 L-Prolyl-tRNA(Pro) + 16 L-Seryl-tRNA(Ser) + 13 L-Threonyl-tRNA(Thr) + 6 L-Tryptophanyl-tRNA(Trp) + 19 L-Valyl-tRNA(Val) + 14 L-Aspartyl-tRNA(Asp) + 29 L-Glutamyl-tRNA(Glu) → 1058 H+ + 1058 Phosphate + 529 ADP + 529 GDP + 7 tRNA(Tyr) + 33 tRNA(Ala) + 13 tRNA(Arg) + 15 tRNA(Asn) + 2 tRNA(Cys) + 6 tRNA(Gln) + 11 tRNA(Gly) + 4 tRNA(His) + 18 tRNA(Ile) + 17 tRNA(Leu) + 10 tRNA(Lys) + 4 tRNA(Met) + 10 tRNA(Phe) + 17 tRNA(Pro) + 16 tRNA(Ser) + 13 tRNA(Thr) + 6 tRNA(Trp) + 19 tRNA(Val) + 14 tRNA(Asp) + 29 tRNA (Glu) + PAS_chr1-4_0471_peptide  (cytoplasm)

17897. r_PAS_chr1-4_0490_peptide_translation
   478 H2O + 239 ATP + 239 GTP + 2 L-Tyrosyl-tRNA(Tyr) + 18 L-Alanyl-tRNA(Ala) + 2 L-Arginyl-tRNA(Arg) + 3 L-Asparaginyl-tRNA(Asn) + 2 L-Glutaminyl-tRNA(Gln) + 12 Glycyl-tRNA(Gly) + 5 L-Isoleucyl-tRNA(Ile) + 13 L-Leucyl-tRNA(Leu) + 6 L-Lysine-tRNA (Lys) + 3 L-Methionyl-tRNA (Met) + 2 L-Phenylalanyl-tRNA(Phe) + 3 L-Prolyl-tRNA(Pro) + 11 L-Seryl-tRNA(Ser) + 2 L-Threonyl-tRNA(Thr) + 6 L-Valyl-tRNA(Val) + 10 L-Aspartyl-tRNA(Asp) + 19 L-Glutamyl-tRNA(Glu) → 478 H+ + 478 Phosphate + 239 ADP + 239 GDP + 2 tRNA(Tyr) + 18 tRNA(Ala) + 2 tRNA(Arg) + 3 tRNA(Asn) + 2 tRNA(Gln) + 12 tRNA(Gly) + 5 tRNA(Ile) + 13 tRNA(Leu) + 6 tRNA(Lys) + 3 tRNA(Met) + 2 tRNA(Phe) + 3 tRNA(Pro) + 11 tRNA(Ser) + 2 tRNA(Thr) + 6 tRNA(Val) + 10 tRNA(Asp) + 19 tRNA (Glu) + PAS_chr1-4_0490_peptide  (cytoplasm)

17898. r_PAS_chr1-4_0491_peptide_translation
   586 H2O + 293 ATP + 293 GTP + 5 L-Tyrosyl-tRNA(Tyr) + 9 L-Alanyl-tRNA(Ala) + 13 L-Arginyl-tRNA(Arg) + 7 L-Asparaginyl-tRNA(Asn) + L-Cysteinyl-tRNA(Cys) + 12 Glycyl-tRNA(Gly) + 3 L-Histidyl-tRNA(His) + 6 L-Isoleucyl-tRNA(Ile) + 15 L-Leucyl-tRNA(Leu) + 15 L-Lysine-tRNA (Lys) + 6 L-Methionyl-tRNA (Met) + 6 L-Phenylalanyl-tRNA(Phe) + 7 L-Prolyl-tRNA(Pro) + 8 L-Seryl-tRNA(Ser) + 6 L-Threonyl-tRNA(Thr) + 14 L-Valyl-tRNA(Val) + 2 L-Aspartyl-tRNA(Asp) + 11 L-Glutamyl-tRNA(Glu) → 586 H+ + 586 Phosphate + 293 ADP + 293 GDP + 5 tRNA(Tyr) + 9 tRNA(Ala) + 13 tRNA(Arg) + 7 tRNA(Asn) + tRNA(Cys) + 12 tRNA(Gly) + 3 tRNA(His) + 6 tRNA(Ile) + 15 tRNA(Leu) + 15 tRNA(Lys) + 6 tRNA(Met) + 6 tRNA(Phe) + 7 tRNA(Pro) + 8 tRNA(Ser) + 6 tRNA(Thr) + 14 tRNA(Val) + 2 tRNA(Asp) + 11 tRNA (Glu) + PAS_chr1-4_0491_peptide  (cytoplasm)

17899. r_PAS_chr1-4_0493_peptide_translation
   1786 H2O + 893 ATP + 893 GTP + 5 L-Tyrosyl-tRNA(Tyr) + 31 L-Alanyl-tRNA(Ala) + 28 L-Arginyl-tRNA(Arg) + 21 L-Asparaginyl-tRNA(Asn) + 2 L-Cysteinyl-tRNA(Cys) + 10 L-Glutaminyl-tRNA(Gln) + 23 Glycyl-tRNA(Gly) + 6 L-Histidyl-tRNA(His) + 18 L-Isoleucyl-tRNA(Ile) + 26 L-Leucyl-tRNA(Leu) + 72 L-Lysine-tRNA (Lys) + 9 L-Methionyl-tRNA (Met) + 18 L-Phenylalanyl-tRNA(Phe) + 15 L-Prolyl-tRNA(Pro) + 35 L-Seryl-tRNA(Ser) + 16 L-Threonyl-tRNA(Thr) + 2 L-Tryptophanyl-tRNA(Trp) + 30 L-Valyl-tRNA(Val) + 28 L-Aspartyl-tRNA(Asp) + 51 L-Glutamyl-tRNA(Glu) → 1786 H+ + 1786 Phosphate + 893 ADP + 893 GDP + 5 tRNA(Tyr) + 31 tRNA(Ala) + 28 tRNA(Arg) + 21 tRNA(Asn) + 2 tRNA(Cys) + 10 tRNA(Gln) + 23 tRNA(Gly) + 6 tRNA(His) + 18 tRNA(Ile) + 26 tRNA(Leu) + 72 tRNA(Lys) + 9 tRNA(Met) + 18 tRNA(Phe) + 15 tRNA(Pro) + 35 tRNA(Ser) + 16 tRNA(Thr) + 2 tRNA(Trp) + 30 tRNA(Val) + 28 tRNA(Asp) + 51 tRNA (Glu) + PAS_chr1-4_0493_peptide  (cytoplasm)

17900. r_PAS_chr1-4_0504_peptide_translation
   230 H2O + 115 ATP + 115 GTP + 3 L-Tyrosyl-tRNA(Tyr) + 3 L-Alanyl-tRNA(Ala) + 8 L-Arginyl-tRNA(Arg) + 3 L-Asparaginyl-tRNA(Asn) + 4 L-Cysteinyl-tRNA(Cys) + 3 L-Glutaminyl-tRNA(Gln) + 5 Glycyl-tRNA(Gly) + 4 L-Histidyl-tRNA(His) + 3 L-Isoleucyl-tRNA(Ile) + 2 L-Leucyl-tRNA(Leu) + 3 L-Lysine-tRNA (Lys) + 2 L-Methionyl-tRNA (Met) + 3 L-Phenylalanyl-tRNA(Phe) + L-Prolyl-tRNA(Pro) + 4 L-Seryl-tRNA(Ser) + L-Tryptophanyl-tRNA(Trp) + 2 L-Valyl-tRNA(Val) + L-Aspartyl-tRNA(Asp) + 2 L-Glutamyl-tRNA(Glu) → 230 H+ + 230 Phosphate + 115 ADP + 115 GDP + 3 tRNA(Tyr) + 3 tRNA(Ala) + 8 tRNA(Arg) + 3 tRNA(Asn) + 4 tRNA(Cys) + 3 tRNA(Gln) + 5 tRNA(Gly) + 4 tRNA(His) + 3 tRNA(Ile) + 2 tRNA(Leu) + 3 tRNA(Lys) + 2 tRNA(Met) + 3 tRNA(Phe) + tRNA(Pro) + 4 tRNA(Ser) + tRNA(Trp) + 2 tRNA(Val) + tRNA(Asp) + 2 tRNA (Glu) + PAS_chr1-4_0504_peptide  (cytoplasm)

17901. r_PAS_chr1-4_0507_peptide_translation
   1738 H2O + 869 ATP + 869 GTP + 20 L-Tyrosyl-tRNA(Tyr) + 20 L-Alanyl-tRNA(Ala) + 30 L-Arginyl-tRNA(Arg) + 21 L-Asparaginyl-tRNA(Asn) + 7 L-Cysteinyl-tRNA(Cys) + 20 L-Glutaminyl-tRNA(Gln) + 18 Glycyl-tRNA(Gly) + 14 L-Histidyl-tRNA(His) + 20 L-Isoleucyl-tRNA(Ile) + 39 L-Leucyl-tRNA(Leu) + 30 L-Lysine-tRNA (Lys) + 8 L-Methionyl-tRNA (Met) + 18 L-Phenylalanyl-tRNA(Phe) + 17 L-Prolyl-tRNA(Pro) + 43 L-Seryl-tRNA(Ser) + 20 L-Threonyl-tRNA(Thr) + L-Tryptophanyl-tRNA(Trp) + 20 L-Valyl-tRNA(Val) + 27 L-Aspartyl-tRNA(Asp) + 41 L-Glutamyl-tRNA(Glu) → 1738 H+ + 1738 Phosphate + 869 ADP + 869 GDP + 20 tRNA(Tyr) + 20 tRNA(Ala) + 30 tRNA(Arg) + 21 tRNA(Asn) + 7 tRNA(Cys) + 20 tRNA(Gln) + 18 tRNA(Gly) + 14 tRNA(His) + 20 tRNA(Ile) + 39 tRNA(Leu) + 30 tRNA(Lys) + 8 tRNA(Met) + 18 tRNA(Phe) + 17 tRNA(Pro) + 43 tRNA(Ser) + 20 tRNA(Thr) + tRNA(Trp) + 20 tRNA(Val) + 27 tRNA(Asp) + 41 tRNA (Glu) + PAS_chr1-4_0507_peptide  (cytoplasm)

17902. r_PAS_chr1-4_0521_peptide_translation
   2742 H2O + 1371 ATP + 1371 GTP + 18 L-Tyrosyl-tRNA(Tyr) + 28 L-Alanyl-tRNA(Ala) + 39 L-Arginyl-tRNA(Arg) + 30 L-Asparaginyl-tRNA(Asn) + L-Cysteinyl-tRNA(Cys) + 28 L-Glutaminyl-tRNA(Gln) + 36 Glycyl-tRNA(Gly) + 13 L-Histidyl-tRNA(His) + 32 L-Isoleucyl-tRNA(Ile) + 55 L-Leucyl-tRNA(Leu) + 69 L-Lysine-tRNA (Lys) + 19 L-Methionyl-tRNA (Met) + 26 L-Phenylalanyl-tRNA(Phe) + 33 L-Prolyl-tRNA(Pro) + 56 L-Seryl-tRNA(Ser) + 23 L-Threonyl-tRNA(Thr) + 3 L-Tryptophanyl-tRNA(Trp) + 33 L-Valyl-tRNA(Val) + 62 L-Aspartyl-tRNA(Asp) + 81 L-Glutamyl-tRNA(Glu) → 2742 H+ + 2742 Phosphate + 1371 ADP + 1371 GDP + 18 tRNA(Tyr) + 28 tRNA(Ala) + 39 tRNA(Arg) + 30 tRNA(Asn) + tRNA(Cys) + 28 tRNA(Gln) + 36 tRNA(Gly) + 13 tRNA(His) + 32 tRNA(Ile) + 55 tRNA(Leu) + 69 tRNA(Lys) + 19 tRNA(Met) + 26 tRNA(Phe) + 33 tRNA(Pro) + 56 tRNA(Ser) + 23 tRNA(Thr) + 3 tRNA(Trp) + 33 tRNA(Val) + 62 tRNA(Asp) + 81 tRNA (Glu) + PAS_chr1-4_0521_peptide  (cytoplasm)